EColiCore2 (ECC2) (klamt-lab/straindesign): Cofactor and Prosthetic Group Biosynthesis
Organism: an organism or community that the file does not name
106 reactions.
The model file names no subsystems; reactions are grouped by the subsystem or pathway that their identifiers have in BiGG, VMH, KEGG or MetaCyc, so a group may be only a fragment of its pathway.

reaction | equation | compartment | EC | gene rule | PMID
4-amino-4-deoxychorismate synthase | chorismate + L-Glutamine => 4-amino-4-deoxychorismate + L-Glutamate | cytosol | 2.6.1.85 | - | -
4-aminobenzoate synthase | 4-amino-4-deoxychorismate => 4-Aminobenzoate + H+ + Pyruvate | cytosol | 4.1.3.38 | - | -
Dihydropteroate synthase | 4-Aminobenzoate + 6-hydroxymethyl-dihydropterinpyrophosphate => Dihydropteroate + Diphosphate | cytosol | 2.5.1.15 | - | -
Dihydrofolate synthase | ATP + Dihydropteroate + L-Glutamate => ADP + 7,8-Dihydrofolate + H+ + Phosphate | cytosol | 6.3.2.12, 6.3.2.17 | - | -
Dihydrofolate reductase | 7,8-Dihydrofolate + H+ + Nicotinamideadeninedinucleotidephosphate-reduced <=> Nicotinamideadeninedinucleotidephosphate + 5,6,7,8-Tetrahydrofolate | cytosol | 1.5.1.3 | - | -
Glutathione oxidoreductase | Oxidizedglutathione + H+ + Nicotinamideadeninedinucleotidephosphate-reduced <=> 2 Reducedglutathione + Nicotinamideadeninedinucleotidephosphate | cytosol | 1.8.1.7 | - | -
1-deoxy-D-xylulose 5-phosphate synthase | Glyceraldehyde3-phosphate + H+ + Pyruvate => CO2 + 1-deoxy-D-xylulose5-phosphate | cytosol | 2.2.1.7 | - | -
1-deoxy-D-xylulose reductoisomerase | 1-deoxy-D-xylulose5-phosphate + H+ + Nicotinamideadeninedinucleotidephosphate-reduced => 2-C-methyl-D-erythritol4-phosphate + Nicotinamideadeninedinucleotidephosphate | cytosol | 1.1.1.267 | - | -
2-C-methyl-D-erythritol 4-phosphate cytidylyltransferase | 2-C-methyl-D-erythritol4-phosphate + CTP + H+ => 4-(cytidine5#-diphospho)-2-C-methyl-D-erythritol + Diphosphate | cytosol | 2.7.7.60 | - | -
4-(cytidine 5'-diphospho)-2-C-methyl-D-erythritol kinase | 4-(cytidine5#-diphospho)-2-C-methyl-D-erythritol + ATP => 2-phospho-4-(cytidine5#-diphospho)-2-C-methyl-D-erythritol + ADP + H+ | cytosol | 2.7.1.148 | - | -
2-C-methyl-D-erythritol 2,4-cyclodiphosphate synthase | 2-phospho-4-(cytidine5#-diphospho)-2-C-methyl-D-erythritol => 2-C-methyl-D-erythritol2,4-cyclodiphosphate + CMP | cytosol | 4.6.1.12 | - | -
2C-methyl-D-erythritol 2,4 cyclodiphosphate dehydratase | 2-C-methyl-D-erythritol2,4-cyclodiphosphate + 2 Flavodoxinreduced + H+ => 2 flavodoxinsemioxidized + 1-hydroxy-2-methyl-2-(E)-butenyl4-diphosphate + H2O | cytosol | - | - | -
1-hydroxy-2-methyl-2-(E)-butenyl 4-diphosphate reductase (ipdp) | H+ + 1-hydroxy-2-methyl-2-(E)-butenyl4-diphosphate + Nicotinamideadeninedinucleotide-reduced => H2O + Isopentenyldiphosphate + Nicotinamideadeninedinucleotide | cytosol | 1.17.1.2 | - | -
Dimethylallyltranstransferase | Dimethylallyldiphosphate + Isopentenyldiphosphate => Geranyldiphosphate + Diphosphate | cytosol | 2.5.1.1 | - | -
Geranyltranstransferase | Geranyldiphosphate + Isopentenyldiphosphate => Farnesyldiphosphate + Diphosphate | cytosol | 2.5.1.10 | - | -
Octaprenyl pyrophosphate synthase | Farnesyldiphosphate + 5 Isopentenyldiphosphate => all-trans-Octaprenyldiphosphate + 5 Diphosphate | cytosol | 2.5.1.90 | - | -
Hydroxybenzoate octaprenyltransferase | 4-Hydroxybenzoate + all-trans-Octaprenyldiphosphate => 3-Octaprenyl-4-hydroxybenzoate + Diphosphate | cytosol | 2.5.1.39 | - | -
Octaprenyl-hydroxybenzoate decarboxylase | 3-Octaprenyl-4-hydroxybenzoate + H+ => 2-Octaprenylphenol + CO2 | cytosol | 4.1.1.98 | - | -
2-Octaprenylphenol hydroxylase (anaerobic) | 2-Octaprenylphenol + 2 ATP + 3 H2O + Nicotinamideadeninedinucleotide => 2-Octaprenyl-6-hydroxyphenol + 2 ADP + 3 H+ + Nicotinamideadeninedinucleotide-reduced + 2 Phosphate | cytosol | - | - | -
Erythrose 4-phosphate dehydrogenase | D-Erythrose4-phosphate + H2O + Nicotinamideadeninedinucleotide <=> 4-Phospho-D-erythronate + 2 H+ + Nicotinamideadeninedinucleotide-reduced | cytosol | 1.2.1.72 | - | -
Erythronate 4-phosphate (4per) dehydrogenase | 4-Phospho-D-erythronate + Nicotinamideadeninedinucleotide <=> H+ + Nicotinamideadeninedinucleotide-reduced + 2-Oxo-3-hydroxy-4-phosphobutanoate | cytosol | 1.1.1.290 | - | -
FAD reductase | Flavinadeninedinucleotideoxidized + H+ + Nicotinamideadeninedinucleotide-reduced => Flavinadeninedinucleotidereduced + Nicotinamideadeninedinucleotide | cytosol | 1.5.1.36, 1.5.1.37, 1.5.1.45 | - | -
ISC [2Fe-2S] Synthesis | Flavinadeninedinucleotidereduced + 2 Fe2+ + 2 IscSwithboundsulfur + IscUscaffoldprotein => Flavinadeninedinucleotideoxidized + 6 H+ + 2 IscSsulfuracceptorprotein + IscUwithbound[2Fe-2S]cluster | cytosol | - | - | -
ISC Cysteine desulfuration | L-Cysteine + IscSsulfuracceptorprotein => L-Alanine + IscSwithboundsulfur | cytosol | - | - | -
8-amino-7-oxononanoate synthase | L-Alanine + Pimeloyl-[acyl-carrierprotein] => 8-Amino-7-oxononanoate + acylcarrierprotein + CO2 | cytosol | 2.3.1.47 | - | -
Adenosylmethionine-8-amino-7-oxononanoate transaminase | 8-Amino-7-oxononanoate + S-Adenosyl-L-methionine <=> S-Adenosyl-4-methylthio-2-oxobutanoate + 7,8-Diaminononanoate | cytosol | 2.6.1.62 | - | -
Dethiobiotin synthase | ATP + CO2 + 7,8-Diaminononanoate => ADP + Dethiobiotin + 3 H+ + Phosphate | cytosol | 6.3.3.3 | - | -
Biotin synthase | [2Fe-2S]iron-sulfurcluster + S-Adenosyl-L-methionine + Dethiobiotin => [2Fe-1S]desulfuratediron-sulfurcluster + Biotin + 5#-Deoxyadenosine + H+ + L-Methionine | cytosol | - | - | -
ISC [2Fe-2S] regeneration | [2Fe-1S]desulfuratediron-sulfurcluster + IscSwithboundsulfur + IscUscaffoldprotein => 4 H+ + IscSsulfuracceptorprotein + IscUwithbound[2Fe-2S]cluster | cytosol | - | - | -
ISC [2Fe-2S] Synthesis II | Flavinadeninedinucleotidereduced + 2 Fe2+ + 2 IscSwithboundsulfur + IscUwithbound[2Fe-2S]cluster => Flavinadeninedinucleotideoxidized + 6 H+ + 2 IscSsulfuracceptorprotein + IscUwithtwobound[2Fe-2S]clusters | cytosol | - | - | -
ISC [4Fe-4S] Reduction | Flavinadeninedinucleotidereduced + 2 H+ + IscUwithtwobound[2Fe-2S]clusters => Flavinadeninedinucleotideoxidized + IscUwithbound[4Fe-4S]cluster | cytosol | - | - | -
ISC [4Fe-4S] Transfer | 4 H+ + IscUwithbound[4Fe-4S]cluster => [4Fe-4S]iron-sulfurcluster + IscUscaffoldprotein | cytosol | - | - | -
ISC [2Fe-2S] Transfer | 4 H+ + IscUwithbound[2Fe-2S]cluster => [2Fe-2S]iron-sulfurcluster + IscUscaffoldprotein | cytosol | - | - | -
5'-deoxyadenosine nuclosidase | 5#-Deoxyadenosine + H2O => 5#-deoxyribose + Adenine | cytosol | - | - | -
MoaD sulfuration (nadh, assumed) | IscSwithboundsulfur + MoaDProteinwithboundAMP + Nicotinamideadeninedinucleotide-reduced => AMP + IscSsulfuracceptorprotein + MoaDProteinwiththiocarboxylate + Nicotinamideadeninedinucleotide | cytosol | - | - | -
Molybdopterin synthase | cyclicpyranopterinmonophosphate + Cu2+ + 2 MoaDProteinwiththiocarboxylate => 5 H+ + 2 MoaDProteinwithcarboxylate + molybdopterin | cytosol | - | - | -
Molybdopterin synthase sulfurylase | ATP + H+ + MoaDProteinwithcarboxylate => MoaDProteinwithboundAMP + Diphosphate | cytosol | - | - | -
Molybdopterin adenylyltransferase | ATP + H+ + molybdopterin => adenylatedmolybdopterin + Diphosphate | cytosol | 2.7.7.75 | - | -
Bis-molybdenum cofactor synthase | molybdenumcofactor + adenylatedmolybdopterin => AMP + bis-molybdenumcofactor + Cu2+ | cytosol | - | - | -
Bis-molybdopterin guanine dinucleotide synthase (single GDP) | bis-molybdenumcofactor + GTP + H+ => bis-molybdopterinmono-guaninedinucleotide + Diphosphate | cytosol | - | - | -
Bis-molybdopterin guanine dinucleotide synthase | bis-molybdopterinmono-guaninedinucleotide + GTP + H+ => bis-molybdopteringuaninedinucleotide + Diphosphate | cytosol | - | - | -
Molybdenum cofactor synthase | 2 H+ + Molybdate + adenylatedmolybdopterin => AMP + Cu2+ + H2O + molybdenumcofactor | cytosol | - | - | -
4-amino-2-methyl-5-phosphomethylpyrimidine synthetase | 5-amino-1-(5-phospho-D-ribosyl)imidazole + H2O + Nicotinamideadeninedinucleotide => 4-Amino-2-methyl-5-phosphomethylpyrimidine + 3 H+ + Nicotinamideadeninedinucleotide-reduced + 2 forBIO | cytosol | - | - | -
Phosphomethylpyrimidine kinase | 4-Amino-2-methyl-5-phosphomethylpyrimidine + ATP => 2-Methyl-4-amino-5-hydroxymethylpyrimidinediphosphate + ADP | cytosol | 2.7.4.7 | - | -
Thiamine-phosphate diphosphorylase | 2-Methyl-4-amino-5-hydroxymethylpyrimidinediphosphate + 4-Methyl-5-(2-phosphoethyl)-thiazole + H+ => Diphosphate + Thiaminmonophosphate | cytosol | 2.5.1.3 | - | -
Thiamine-phosphate kinase | ATP + Thiaminmonophosphate => ADP + Thiaminediphosphate | cytosol | 2.7.4.16 | - | -
NAD kinase | ATP + Nicotinamideadeninedinucleotide => ADP + H+ + Nicotinamideadeninedinucleotidephosphate | cytosol | 2.7.1.23 | - | -
Pyridoxine 5'-phosphate oxidase (anaerboic | Nicotinamideadeninedinucleotide + Pyridoxine5#-phosphate => H+ + Nicotinamideadeninedinucleotide-reduced + Pyridoxal5#-phosphate | cytosol | - | - | -
Pyridoxine 5'-phosphate synthase | 1-deoxy-D-xylulose5-phosphate + Nicotinamideadeninedinucleotide + O-Phospho-4-hydroxy-L-threonine => CO2 + H+ + 2 H2O + Nicotinamideadeninedinucleotide-reduced + Pyridoxine5#-phosphate + Phosphate | cytosol | - | - | -
Sirohydrochlorin dehydrogenase (NAD) | dihydrosirohydrochlorin + Nicotinamideadeninedinucleotide => H+ + Nicotinamideadeninedinucleotide-reduced + sirohydrochlorin | cytosol | 1.3.1.76 | - | -
Sirohydrochlorin ferrochelatase | Fe2+ + sirohydrochlorin => 3 H+ + Siroheme | cytosol | 4.99.1.4 | - | -
Thiazole phosphate synthesis | ATP + dehydroglycine + 1-deoxy-D-xylulose5-phosphate + H+ + IscSwithboundsulfur + Nicotinamideadeninedinucleotidephosphate-reduced => 4-Methyl-5-(2-phosphoethyl)-thiazole + AMP + CO2 + 2 H2O + IscSsulfuracceptorprotein + Nicotinamideadeninedinucleotidephosphate + Diphosphate | cytosol | - | - | -
O-Phospho-4-hydroxy-L-threonine:2-oxoglutarate aminotransferase | L-Glutamate + 2-Oxo-3-hydroxy-4-phosphobutanoate <=> 2-Oxoglutarate + O-Phospho-4-hydroxy-L-threonine | cytosol | 2.6.1.52 | - | -
Undecaprenyl diphosphate synthase | Farnesyldiphosphate + 8 Isopentenyldiphosphate => 8 Diphosphate + Undecaprenyldiphosphate | cytosol | 2.5.1, 2.5.1.31, 2.5.1. | - | -
Isopentenyl-diphosphate D-isomerase | Isopentenyldiphosphate <=> Dimethylallyldiphosphate | cytosol | 5.3.3.2 | - | -
Glutamyl-tRNA synthetase | ATP + L-Glutamate + tRNA(Glu) => AMP + L-Glutamyl-tRNA(Glu) + Diphosphate | cytosol | 6.1.1, 6.1.1.17, 6.1.1.24 | - | -
Glutamyl-tRNA reductase | L-Glutamyl-tRNA(Glu) + H+ + Nicotinamideadeninedinucleotidephosphate-reduced => L-Glutamate1-semialdehyde + Nicotinamideadeninedinucleotidephosphate + tRNA(Glu) | cytosol | 1.2.1.70 | - | -
Glutamate-1-semialdehyde aminotransferase | L-Glutamate1-semialdehyde <=> 5-Amino-4-oxopentanoate | cytosol | 5.4.3.8 | - | -
Porphobilinogen synthase | 2 5-Amino-4-oxopentanoate => H+ + 2 H2O + Porphobilinogen | cytosol | 4.2.1.24 | - | -
Hydroxymethylbilane synthase | H2O + 4 Porphobilinogen => Hydroxymethylbilane + 4 Ammonium | cytosol | 2.5.1.61, 4.3.1.8 | - | -
Uroporphyrinogen-III synthase | Hydroxymethylbilane => H2O + UroporphyrinogenIII | cytosol | 4.2.1.75 | - | -
Uroporphyrinogen methyltransferase | 2 S-Adenosyl-L-methionine + UroporphyrinogenIII => 2 S-Adenosyl-L-homocysteine + dihydrosirohydrochlorin + H+ | cytosol | 2.1.1.107 | - | -
Uroporphyrinogen decarboxylase (uroporphyrinogen III) | 4 H+ + UroporphyrinogenIII => 4 CO2 + CoproporphyrinogenIII | cytosol | 4.1.1.37 | - | -
Oxygen Independent coproporphyrinogen-III oxidase | 2 S-Adenosyl-L-methionine + CoproporphyrinogenIII => 2 CO2 + 2 5#-Deoxyadenosine + 2 L-Methionine + ProtoporphyrinogenIX | cytosol | 1.3.98.3, 1.3.99.22 | - | -
Protoporphyrinogen oxidase (anaerobic) | 3 Fumarate + ProtoporphyrinogenIX => Protoporphyrin + 3 Succinate | cytosol | 1.3.3.4 | - | -
Ferrochelatase | Fe2+ + Protoporphyrin => 2 H+ + Protoheme | cytosol | 4.99.1.1 | - | -
Aspartate 1-decarboxylase | L-Aspartate + H+ => beta-Alanine + CO2 | cytosol | 4.1.1.11, 4.1.1.15 | - | -
Pantothenate synthase | beta-Alanine + ATP + (R)-Pantoate => AMP + H+ + (R)-Pantothenate + Diphosphate | cytosol | 6.3.2.1 | - | -
Pantothenate kinase | ATP + (R)-Pantothenate => D-4#-Phosphopantothenate + ADP + H+ | cytosol | 2.7.1.33 | - | -
Phosphopantothenate-cysteine ligase | D-4#-Phosphopantothenate + CTP + L-Cysteine => N-((R)-4-Phosphopantothenoyl)-L-cysteine + CMP + H+ + Diphosphate | cytosol | 6.3.2.5 | - | -
Phosphopantothenoylcysteine decarboxylase | N-((R)-4-Phosphopantothenoyl)-L-cysteine + H+ => CO2 + Pantetheine4#-phosphate | cytosol | 4.1.1.36 | - | -
Pantetheine-phosphate adenylyltransferase | ATP + H+ + Pantetheine4#-phosphate => Dephospho-CoA + Diphosphate | cytosol | 2.7.7.3 | - | -
Dephospho-CoA kinase | ATP + Dephospho-CoA => ADP + CoenzymeA + H+ | cytosol | 2.7.1.24 | - | -
L-aspartate oxidase | L-Aspartate + Fumarate => H+ + Iminoaspartate + Succinate | cytosol | 1.5.99 | - | -
Quinolinate synthase | Dihydroxyacetonephosphate + Iminoaspartate => 2 H2O + Phosphate + Quinolinate | cytosol | 2.5.1.72 | - | -
Nicotinate-nucleotide diphosphorylase (carboxylating) | 2 H+ + 5-Phospho-alpha-D-ribose1-diphosphate + Quinolinate => CO2 + NicotinateD-ribonucleotide + Diphosphate | cytosol | 2.4.2.19 | - | -
Chorismate pyruvate lyase | chorismate => 4-Hydroxybenzoate + Pyruvate | cytosol | 4.1.3.40 | - | -
Cyclic pyranopterin monophosphate synthase | GTP + H2O => cyclicpyranopterinmonophosphate + Diphosphate | cytosol | 4.1.99.18 | - | -
3,4-Dihydroxy-2-butanone-4-phosphate synthase | D-Ribulose5-phosphate => 3,4-dihydroxy-2-butanone4-phosphate + H+ + forBIO | cytosol | 4.1.99.12 | - | -
Riboflavin synthase | 4-(1-D-Ribitylamino)-5-aminouracil + 3,4-dihydroxy-2-butanone4-phosphate => 6,7-Dimethyl-8-(1-D-ribityl)lumazine + 2 H2O + Phosphate | cytosol | 2.5.1.78, 2.5.1.9 | - | -
Riboflavin synthase | 2 6,7-Dimethyl-8-(1-D-ribityl)lumazine => 4-(1-D-Ribitylamino)-5-aminouracil + Riboflavin | cytosol | 2.5.1.9 | - | -
Riboflavin kinase | ATP + Riboflavin => ADP + FMN + H+ | cytosol | 2.7.1.26 | - | -
FMN adenylyltransferase | ATP + FMN + H+ => Flavinadeninedinucleotideoxidized + Diphosphate | cytosol | 2.7.7.2 | - | -
GTP cyclohydrolase I | GTP + H2O => 2-Amino-4-hydroxy-6-(erythro-1,2,3-trihydroxypropyl)dihydropteridinetriphosphate + H+ + forBIO | cytosol | 3.5.4.16 | - | -
Dihydroneopterin triphosphate pyrophosphatase | 2-Amino-4-hydroxy-6-(erythro-1,2,3-trihydroxypropyl)dihydropteridinetriphosphate + H2O => Dihydroneopterinmonophosphate + H+ + Diphosphate | cytosol | 3.6.1.67 | - | -
Dihydroneopterin monophosphate dephosphorylase | Dihydroneopterinmonophosphate + H2O => Dihydroneopterin + Phosphate | cytosol | 3.6.1, 3.6.1.- | - | -
Dihydroneopterin aldolase reversible | Dihydroneopterin <=> 6-hydroxymethyldihydropterin + Glycolaldehyde | cytosol | 4.1.2.25 | - | -
6-hydroxymethyl-dihydropterin pyrophosphokinase | 6-hydroxymethyldihydropterin + ATP => 6-hydroxymethyl-dihydropterinpyrophosphate + AMP + H+ | cytosol | 2.7.6.3 | - | -
GTP cyclohydrolase II (25drapp) | GTP + 3 H2O => 2,5-Diamino-6-(ribosylamino)-4-(3H)-pyrimidinone5#-phosphate + 2 H+ + Diphosphate + forBIO | cytosol | 3.5.4.25 | - | -
Diaminohydroxyphosphoribosylaminopryrimidine deaminase (25drapp) | 2,5-Diamino-6-(ribosylamino)-4-(3H)-pyrimidinone5#-phosphate + H+ + H2O => 5-Amino-6-(5#-phosphoribosylamino)uracil + Ammonium | cytosol | 3.5.4.26 | - | -
5-amino-6-(5-phosphoribosylamino)uracil reductase | 5-Amino-6-(5#-phosphoribosylamino)uracil + H+ + Nicotinamideadeninedinucleotidephosphate-reduced => 5-Amino-6-(5#-phosphoribitylamino)uracil + Nicotinamideadeninedinucleotidephosphate | cytosol | 1.1.1.193 | - | -
Pyrimidine phosphatase | 5-Amino-6-(5#-phosphoribitylamino)uracil + H2O => 4-(1-D-Ribitylamino)-5-aminouracil + Phosphate | cytosol | 3.1.3.-, 3.1.3.104 | - | -
Malonyl-CoA methyltransferase | S-Adenosyl-L-methionine + Malonyl-CoA => S-Adenosyl-L-homocysteine + malonyl-CoAmethylester | cytosol | - | - | -
3-Oxo-glutaryl-[ACP] methyl ester synthase | H+ + Malonyl-[acyl-carrierprotein] + malonyl-CoAmethylester => CO2 + CoenzymeA + 3-Oxo-glutaryl-[acyl-carrierprotein]methylester | cytosol | - | - | -
3-Oxo-glutaryl-[ACP] methyl ester reductase | H+ + Nicotinamideadeninedinucleotidephosphate-reduced + 3-Oxo-glutaryl-[acyl-carrierprotein]methylester => 3-Hydroxyglutaryl-[acyl-carrierprotein]methylester + Nicotinamideadeninedinucleotidephosphate | cytosol | - | - | -
3-Oxo-glutaryl-[ACP] methyl ester dehydratase | 3-Hydroxyglutaryl-[acyl-carrierprotein]methylester => Enoylglutaryl-[acyl-carrierprotein]methylester + H2O | cytosol | 4.2.1.59 | - | -
Enoylglutaryl-[ACP] methyl ester reductase | Enoylglutaryl-[acyl-carrierprotein]methylester + H+ + Nicotinamideadeninedinucleotidephosphate-reduced => Glutaryl-[acyl-carrierprotein]methylester + Nicotinamideadeninedinucleotidephosphate | cytosol | 1.3.1.10 | - | -
3-Oxo-pimeloyl-[ACP] methyl ester synthase | Glutaryl-[acyl-carrierprotein]methylester + H+ + Malonyl-[acyl-carrierprotein] => acylcarrierprotein + CO2 + 3-Oxo-pimeloyl-[acyl-carrierprotein]methylester | cytosol | - | - | -
3-Oxo-pimeloyl-[ACP] methyl ester reductase | H+ + Nicotinamideadeninedinucleotidephosphate-reduced + 3-Oxo-pimeloyl-[acyl-carrierprotein]methylester => 3-Hydroxypimeloyl-[acyl-carrierprotein]methylester + Nicotinamideadeninedinucleotidephosphate | cytosol | - | - | -
3-Oxo-pimeloyl-[ACP] methyl ester dehydratase | 3-Hydroxypimeloyl-[acyl-carrierprotein]methylester => Enoylpimeloyl-[acyl-carrierprotein]methylester + H2O | cytosol | 4.2.1.59 | - | -
Enoylpimeloyl-[ACP] methyl ester reductase | Enoylpimeloyl-[acyl-carrierprotein]methylester + H+ + Nicotinamideadeninedinucleotidephosphate-reduced => Nicotinamideadeninedinucleotidephosphate + Pimeloyl-[acyl-carrierprotein]methylester | cytosol | 1.3.1.10 | - | -
Pimeloyl-[ACP] methyl ester esterase | H2O + Pimeloyl-[acyl-carrierprotein]methylester => Methanol + Pimeloyl-[acyl-carrierprotein] | cytosol | 3.1.1.85 | - | -
3-methyl-2-oxobutanoate hydroxymethyltransferase | 3-Methyl-2-oxobutanoate + H2O + 5,10-Methylenetetrahydrofolate => 2-Dehydropantoate + 5,6,7,8-Tetrahydrofolate | cytosol | 2.1.2.11 | - | -
2-dehydropantoate 2-reductase | 2-Dehydropantoate + H+ + Nicotinamideadeninedinucleotidephosphate-reduced => Nicotinamideadeninedinucleotidephosphate + (R)-Pantoate | cytosol | 1.1.1.169 | - | -
NAD synthase (nh3) | ATP + Deamino-NAD+ + Ammonium => AMP + H+ + Nicotinamideadeninedinucleotide + Diphosphate | cytosol | 6.3.1.5, 6.3.5.1 | - | -
Tyrosine lyase | S-Adenosyl-L-methionine + Nicotinamideadeninedinucleotidephosphate-reduced + L-Tyrosine => p-Cresol + 5#-Deoxyadenosine + dehydroglycine + H+ + L-Methionine + Nicotinamideadeninedinucleotidephosphate | cytosol | 4.1.99.19 | - | -